One subsystem of salb_target_model_sco (kaist-sbml/gem), a genome-scale metabolic model of an organism or community that the file does not name: 9 reactions and 4 genes.

1. tetrapeptide L,D-carboxypeptidase
   H2O + L-alanine-D-glutamate-meso-2,6-diaminoheptanedioate-D-alanine -> L-alanine-D-glutamate-meso-2,6-diaminoheptanedioate + D-Alanine  (cytoplasm)
   Genes: XNR_RS02165

2. N-acetylglucosamine kinase, EC 2.7.1.59
   ATP + N-Acetyl-D-glucosamine -> N-Acetyl-D-glucosamine 6-phosphate + H+ + ADP  (cytoplasm)
   Genes: XNR_RS11945 or XNR_RS02720

3. N-Acetyl-D-glucosamine(anhydrous)N-Acetylmuramyl-tetrapeptide L,D-carboxypeptidase
   H2O + N-Acetyl-D-glucosamine(anhydrous)N-Acetylmuramyl-tetrapeptide -> N-Acetyl-D-glucosamine(anhydrous)N-Acetylmuramyl-tripeptide + D-Alanine  (cytoplasm)
   Genes: XNR_RS02165

4. anhydrous-N-Acetylmuramyl-tetrapeptide L,D-carboxypeptidase
   1,6-anhydrous-N-Acetylmuramyl-tetrapeptide + H2O -> 1,6-anhydrous-N-Acetylmuramyl-tripeptide + D-Alanine  (cytoplasm)
   Genes: XNR_RS02165

5. murein D,D-endopeptidase (murein4px4p)
   H2O + two disacharide linked murein units, tetrapeptide corsslinked tetrapeptide (A2pm->D-ala) (middle of chain) -> two linked disacharide tetrapeptide murein units (uncrosslinked, middle of chain)  (cytoplasm)
   Genes: XNR_RS16995

6. murein D,D-endopeptidase (murein3px4p)
   H2O + two disacharide linked murein units, tripeptide crosslinked tetrapeptide (A2pm->D-ala) (middle of chain) -> two linked disacharide tetrapeptide and tripeptide murein units (uncrosslinked, middle of chain)  (cytoplasm)
   Genes: XNR_RS16995

7. murein D,D-endopeptidase (murein5px4p)
   H2O + two disacharide linked murein units, pentapeptide crosslinked tetrapeptide (A2pm->D-ala) (middle of chain) -> two linked disacharide pentapeptide and tetrapeptide murein units (uncrosslinked, middle of chain)  (cytoplasm)
   Genes: XNR_RS16995

8. murein D,D-endopeptidase (murein4px4px4p)
   three disacharide linked murein units (tetrapeptide crosslinked tetrapeptide (A2pm->D-ala) & tetrapeptide corsslinked tetrapeptide (A2pm->D-ala)) (middle of chain) + H2O -> three disacharide linked murein units (tetrapeptide crosslinked tetrapeptide (A2pm->D-ala), one uncrosslinked tetrapaptide) (middle of chain)  (cytoplasm)
   Genes: XNR_RS16995

9. UDP-N-acetylmuramoyl-L-alanyl-D-gamma-glutamyl-meso-2,6-diaminopimelate-D-alanine L,D-carboxypeptidase
   H2O + UDP-N-acetylmuramoyl-L-alanyl-D-gamma-glutamyl-meso-2,6-diaminopimelate-D-alanine -> UDP-N-acetylmuramoyl-L-alanyl-D-gamma-glutamyl-meso-2,6-diaminopimelate + D-Alanine  (cytoplasm)
   Genes: XNR_RS02165

Genes: XNR_RS02165, XNR_RS11945, XNR_RS02720, XNR_RS16995

Subsystem: Murein Recycling